Porphyrin and chlorophyll metabolism in Gardnerella greenwoodii 101
Subsystem of 904144.3 (emmamglass/Gardnerella_Pangenome), a genome-scale metabolic model of Gardnerella greenwoodii 101. It holds 16 reactions and 15 genes.
The model file names no subsystems; reactions are grouped by the subsystem or pathway that their identifiers have in BiGG, VMH, KEGG or MetaCyc, so a group may be only a fragment of its pathway.
Gene identifiers with a prefix, such as ssan:NX02_18490, appear to be sequence matches in KEGG and can belong to other species.

1. Magnesium-protoporphyrin IX chelatase, EC 6.6.1.1
   Mg + Protoporphyrin + H2O + ATP <-> Mg-protoporphyrin IX + ADP + Phosphate + 3 H+  (cytosol)
   Genes: ssan:NX02_18490 or mka:MK0192

2. rxn11665
   Mg-Protoporphyrin IX 13-monomethyl ester + H2O + A <-> 13(1)-Hydroxy-Mg-protoporphyrin IX 13-monomethyl ester + AH2  (cytosol)
   Genes: cyj:Cyan7822_3999

3. rxn11666
   13(1)-Hydroxy-Mg-protoporphyrin IX 13-monomethyl ester + A <-> 13(1)-Oxo-Mg-protoporphyrin IX 13-monomethyl ester + AH2  (cytosol)
   Genes: cyj:Cyan7822_3999

4. rxn11667
   13(1)-Oxo-Mg-protoporphyrin IX 13-monomethyl ester + A <-> Divinylprotochlorophyllide + AH2  (cytosol)
   Genes: cyj:Cyan7822_3999

5. S-Adenosyl-L-Methionine:Cobalt-Precorrin-5B (C1)-Methyltransferase, EC 2.1.1.195
   Cobalt-precorrin 5B + S-Adenosyl-L-methionine <-> Cobalt-precorrin 6 + S-Adenosyl-homocysteine + H+  (cytosol)
   Genes: pth:PTH_0951 or fpra:CG447_11805

6. rxn07588, EC 2.1.1.-, 2.1.1.132
   S-Adenosyl-L-methionine + Cobalt-precorrin 6B <-> Cobalt-precorrin 7 + S-Adenosyl-homocysteine + H+  (cytosol)
   Genes: lmh:LMHCC_1455

7. Uroporphyrinogen Methyltransferase, EC 2.1.1.107
   UroporphyrinogenIII + 2 S-Adenosyl-L-methionine <-> 2 S-Adenosyl-homocysteine + H+ + Precorrin 2  (cytosol)
   Genes: tmb:Thimo_2640

8. S-Adenosyl-L-methionine:uroporphyrin-III C-methyltransferase, EC 1.3.1.76
   Precorrin 2 + NAD <-> NADH + 2 H+ + Sirohydrochlorin  (cytosol)
   Genes: tmb:Thimo_2640

9. Anaerobic Cobalt Chelatase, EC 4.99.1.3
   Co2+ + Sirohydrochlorin <-> Cobalt-precorrin 2 + 2 H+  (cytosol)
   Genes: kal:KALB_1452

10. Sirohydrochlorin Ferrochelatase, EC 4.99.1.4
   Fe2+ + Sirohydrochlorin <-> Siroheme + 2 H+  (cytosol)
   Genes: tmb:Thimo_2640

11. Coproporphyrinogen-Iii:S-Adenosyl-L-Methionine Oxidoreductase(Decarboxylating), EC 1.3.98.3, 1.3.99.22
   CoproporphyrinogenIII + 2 S-Adenosyl-L-methionine <-> ProtoporphyrinogenIX + 2 5'-Deoxyadenosine + 2 CO2 + 2 L-Methionine  (cytosol)
   Genes: dfo:Dform_00671

12. (S)-4-Amino-5-oxopentanoate 4,5-aminomutase, EC 5.4.3.8
   L-Glutamate1-semialdehyde <-> 5-Aminolevulinate  (cytosol)
   Genes: ckp:ckrop_1905

13. adenosylcobyric acid synthase (glutamine-hydrolysing), EC 6.3.5.10
   Adenosyl cobyrinate diamide + 4 H2O + 4 ATP + 4 L-Glutamine <-> Adenosylcobyric acid + 4 ADP + 4 Phosphate + 4 L-Glutamate + 4 H+  (cytosol)
   Genes: lgn:ABM34_00760

14. Glutamate--Trna Ligase, EC 6.1.1.17, 6.1.1.24
   tRNA-Glu + ATP + L-Glutamate <-> L-Glutamyl-tRNA-Glu + PPi + AMP + H+  (cytosol)
   Genes: bast:BAST_1520 or gva:HMPREF0424_0201

15. CobT, EC 2.4.2.21
   Dimethylbenzimidazole + Nicotinate ribonucleotide <-> H+ + Niacin + alpha-Ribazole 5'-phosphate  (cytosol)
   Genes: bpsa:BBU_1201

16. alpha-ribazole 5-phosphate phosphatase, EC 3.1.3.73
   alpha-Ribazole 5'-phosphate + H2O -> alpha-Ribazole + Phosphate  (cytosol)
   Genes: cjk:jk0669

Genes: cjk:jk0669, kal:KALB_1452, ssan:NX02_18490, mka:MK0192, cyj:Cyan7822_3999, pth:PTH_0951, fpra:CG447_11805, lmh:LMHCC_1455, bast:BAST_1520, gva:HMPREF0424_0201, dfo:Dform_00671, ckp:ckrop_1905, tmb:Thimo_2640, lgn:ABM34_00760, bpsa:BBU_1201